Biosynthesis of secondary metabolites - Halogeometricum borinquense (part 1 of 2)
KEGG pathway hbo01110
Organism: Halogeometricum borinquense (Prokaryotes > Archaea > Methanobacteriota > Halogeometricum)
Derived from the reference map by orthology, which does not show that the pathway is active here.
Class: Pathway map

Valine/isoleucine biosynthesis, pyruvate => valine / 2-oxobutanoate => isoleucine (module M00019, complete in this genome):
Step 1: Pyruvate <=> (S)-2-Acetolactate. (S)-2-Acetolactate + CO2 <=> 2 Pyruvate (R00226, EC 2.2.1.6). Catalysed by acetolactate synthase I/II/III large subunit: Hbor_17300, Hbor_35190; acetolactate synthase I/III small subunit: Hbor_17310.
Step 2: (S)-2-Acetolactate <=> 3-Hydroxy-3-methyl-2-oxobutanoic acid (R05071, EC 1.1.1.86). Catalysed by ketol-acid reductoisomerase: Hbor_17320.
Step 3: 3-Hydroxy-3-methyl-2-oxobutanoic acid <=> (R)-2,3-Dihydroxy-3-methylbutanoate. (R)-2,3-Dihydroxy-3-methylbutanoate + NADP+ <=> 3-Hydroxy-3-methyl-2-oxobutanoic acid + NADPH + H+ (R04440, EC 1.1.1.86). Catalysed by ketol-acid reductoisomerase: Hbor_17320.
- Alternative to steps 2-3: (S)-2-Acetolactate => (R)-2,3-Dihydroxy-3-methylbutanoate. (R)-2,3-Dihydroxy-3-methylbutanoate + NADP+ <=> (S)-2-Acetolactate + NADPH + H+ (R04439, EC 1.1.1.86). Catalysed by ketol-acid reductoisomerase: Hbor_17320.
Step 4: (R)-2,3-Dihydroxy-3-methylbutanoate <=> 3-Methyl-2-oxobutanoic acid. (R)-2,3-Dihydroxy-3-methylbutanoate <=> 3-Methyl-2-oxobutanoic acid + H2O (R04441, EC 4.2.1.9). Catalysed by dihydroxy-acid dehydratase: Hbor_09290.
Step 5: 3-Methyl-2-oxobutanoic acid <=> L-Valine. L-Valine + 2-Oxoglutarate <=> 3-Methyl-2-oxobutanoic acid + L-Glutamate (R01214, EC 2.6.1.42). Catalysed by branched-chain amino acid aminotransferase: Hbor_25080, Hbor_28430.
Step 6: New starting compound: 2-Oxobutanoate <=> (S)-2-Aceto-2-hydroxybutanoate. Pyruvate + 2-Oxobutanoate <=> (S)-2-Aceto-2-hydroxybutanoate + CO2 (R08648, EC 2.2.1.6). Catalysed by acetolactate synthase I/II/III large subunit: Hbor_17300, Hbor_35190; acetolactate synthase I/III small subunit: Hbor_17310.
Step 7: (S)-2-Aceto-2-hydroxybutanoate <=> (R)-3-Hydroxy-3-methyl-2-oxopentanoate (R05069, EC 1.1.1.86). Catalysed by ketol-acid reductoisomerase: Hbor_17320.
Step 8: (R)-3-Hydroxy-3-methyl-2-oxopentanoate <=> (R)-2,3-Dihydroxy-3-methylpentanoate. (R)-2,3-Dihydroxy-3-methylpentanoate + NADP+ <=> (R)-3-Hydroxy-3-methyl-2-oxopentanoate + NADPH + H+ (R05068, EC 1.1.1.86). Catalysed by ketol-acid reductoisomerase: Hbor_17320.
Step 9: (R)-2,3-Dihydroxy-3-methylpentanoate <=> (S)-3-Methyl-2-oxopentanoic acid. (R)-2,3-Dihydroxy-3-methylpentanoate <=> (S)-3-Methyl-2-oxopentanoic acid + H2O (R05070, EC 4.2.1.9). Catalysed by dihydroxy-acid dehydratase: Hbor_09290.
Step 10: (S)-3-Methyl-2-oxopentanoic acid <=> L-Isoleucine. L-Isoleucine + 2-Oxoglutarate <=> (S)-3-Methyl-2-oxopentanoic acid + L-Glutamate (R02199, EC 2.6.1.42). Catalysed by branched-chain amino acid aminotransferase: Hbor_25080, Hbor_28430.

C5 isoprenoid biosynthesis, mevalonate pathway, archaea (module M00849, complete in this genome):
Step 1: Acetyl-CoA <=> Acetoacetyl-CoA. 2 Acetyl-CoA <=> CoA + Acetoacetyl-CoA (R00238, EC 2.3.1.16, 2.3.1.9). Catalysed by acetyl-CoA C-acetyltransferase: Hbor_22070, Hbor_23830, Hbor_30010, Hbor_33580; acetyl-CoA acyltransferase: Hbor_05140.
Step 2: Acetoacetyl-CoA + Acetyl-CoA <=> (S)-3-Hydroxy-3-methylglutaryl-CoA. (S)-3-Hydroxy-3-methylglutaryl-CoA + CoA <=> Acetyl-CoA + H2O + Acetoacetyl-CoA (R01978, EC 2.3.3.10). Catalysed by hydroxymethylglutaryl-CoA synthase: Hbor_08530, Hbor_33570.
Step 3: (S)-3-Hydroxy-3-methylglutaryl-CoA <=> (R)-Mevalonate. (R)-Mevalonate + CoA + 2 NADP+ <=> (S)-3-Hydroxy-3-methylglutaryl-CoA + 2 NADPH + 2 H+ (R02082, EC 1.1.1.34). Catalysed by hydroxymethylglutaryl-CoA reductase (NADPH): Hbor_10010.
Step 4: (R)-Mevalonate <=> (R)-5-Phosphomevalonate. ATP + (R)-Mevalonate <=> ADP + (R)-5-Phosphomevalonate (R02245, EC 2.7.1.36). Catalysed by mevalonate kinase: Hbor_12290.
Step 5: (R)-5-Phosphomevalonate <=> trans-Anhydromevalonate 5-phosphate. Reaction R12894. No gene is listed for this step.
Step 6: trans-Anhydromevalonate 5-phosphate <=> Isopentenyl phosphate. Reaction R12895. No gene is listed for this step.
- Alternative to steps 5-6: (R)-5-Phosphomevalonate <=> Isopentenyl phosphate. (R)-5-Phosphomevalonate + ATP <=> Isopentenyl phosphate + ADP + Orthophosphate + CO2 (R10561, EC 4.1.1.99). Catalysed by phosphomevalonate decarboxylase: Hbor_18190.
Step 7: From the product of step 3: (R)-Mevalonate <=> (R)-Mevalonate 3-phosphate. Reaction R10779. No gene is listed for this step.
Step 8: (R)-Mevalonate 3-phosphate <=> (R)-Mevalonate 3,5-bisphosphate. Reaction R10780. No gene is listed for this step.
Step 9: (R)-Mevalonate 3,5-bisphosphate <=> Isopentenyl phosphate. Reaction R10781. No gene is listed for this step.
Step 10: Isopentenyl phosphate <=> Isopentenyl diphosphate. ATP + Isopentenyl phosphate <=> ADP + Isopentenyl diphosphate (R10093, EC 2.7.4.26). Catalysed by isopentenyl phosphate kinase: Hbor_12300.
Step 11: Isopentenyl diphosphate <=> Dimethylallyl diphosphate (R01123, EC 5.3.3.2). Catalysed by isopentenyl-diphosphate Delta-isomerase: Hbor_09080.

Tryptophan biosynthesis, chorismate => tryptophan (module M00023, complete in this genome):
Step 1: Chorismate <=> Anthranilate. Chorismate + Ammonia <=> Anthranilate + Pyruvate + H2O (R00985, EC 4.1.3.27). Catalysed by anthranilate synthase component I: Hbor_10770, Hbor_25060; anthranilate synthase component II: Hbor_10760, Hbor_25070. Alternatively: Chorismate + L-Glutamine <=> Anthranilate + Pyruvate + L-Glutamate (R00986, EC 4.1.3.27). Catalysed by anthranilate synthase component I: Hbor_10770, Hbor_25060; anthranilate synthase component II: Hbor_10760, Hbor_25070.
Step 2: Anthranilate <=> N-(5-Phospho-D-ribosyl)anthranilate. N-(5-Phospho-D-ribosyl)anthranilate + Diphosphate <=> Anthranilate + 5-Phospho-alpha-D-ribose 1-diphosphate (R01073, EC 2.4.2.18). Catalysed by anthranilate phosphoribosyltransferase: Hbor_06610, Hbor_10790.
Step 3: N-(5-Phospho-D-ribosyl)anthranilate <=> 1-(2-Carboxyphenylamino)-1-deoxy-D-ribulose 5-phosphate (R03509, EC 5.3.1.24). Catalysed by phosphoribosylanthranilate isomerase: Hbor_10780.
Step 4: 1-(2-Carboxyphenylamino)-1-deoxy-D-ribulose 5-phosphate <=> Indoleglycerol phosphate. 1-(2-Carboxyphenylamino)-1-deoxy-D-ribulose 5-phosphate <=> Indoleglycerol phosphate + CO2 + H2O (R03508, EC 4.1.1.48). Catalysed by indole-3-glycerol phosphate synthase: Hbor_24300.
Step 5: Indoleglycerol phosphate <=> L-Tryptophan. L-Serine + Indoleglycerol phosphate <=> L-Tryptophan + D-Glyceraldehyde 3-phosphate + H2O (R02722, EC 4.2.1.20). Catalysed by tryptophan synthase alpha chain: Hbor_24280; tryptophan synthase beta chain: Hbor_24290.

Threonine biosynthesis, aspartate => homoserine => threonine (module M00018, complete in this genome):
Step 1: L-Aspartate <=> 4-Phospho-L-aspartate. ATP + L-Aspartate <=> ADP + 4-Phospho-L-aspartate (R00480, EC 2.7.2.4). Catalysed by aspartate kinase: Hbor_02150.
Step 2: 4-Phospho-L-aspartate <=> L-Aspartate 4-semialdehyde. L-Aspartate 4-semialdehyde + Orthophosphate + NADP+ <=> 4-Phospho-L-aspartate + NADPH + H+ (R02291, EC 1.2.1.11). Catalysed by aspartate-semialdehyde dehydrogenase: Hbor_11210.
Step 3: L-Aspartate 4-semialdehyde <=> L-Homoserine. L-Homoserine + NAD+ <=> L-Aspartate 4-semialdehyde + NADH + H+ (R01773, EC 1.1.1.3). Catalysed by homoserine dehydrogenase: Hbor_28120. Alternatively: L-Homoserine + NADP+ <=> L-Aspartate 4-semialdehyde + NADPH + H+ (R01775, EC 1.1.1.3). Catalysed by homoserine dehydrogenase: Hbor_28120.
Step 4: L-Homoserine <=> O-Phospho-L-homoserine. ATP + L-Homoserine <=> ADP + O-Phospho-L-homoserine (R01771, EC 2.7.1.39). Catalysed by homoserine kinase: Hbor_07480.
Step 5: O-Phospho-L-homoserine <=> L-Threonine. O-Phospho-L-homoserine + H2O <=> L-Threonine + Orthophosphate (R01466, EC 4.2.3.1). Catalysed by threonine synthase: Hbor_02880, Hbor_23990, Hbor_26920.

Bacterioruberin biosynthesis, archaea, lycopene => bacterioruberin (module M01041, complete in this genome):
Step 1: Lycopene <=> Dihydroisopentenyldehydrorhodopin. Dimethylallyl diphosphate + Lycopene + H2O <=> Dihydroisopentenyldehydrorhodopin + Diphosphate (R12285, EC 2.5.1.150). Catalysed by lycopene elongase/hydratase (dihydrobisanhydrobacterioruberin-forming): Hbor_10660.
Step 2: Dihydroisopentenyldehydrorhodopin <=> Isopentenyldehydrorhodopin. Dihydroisopentenyldehydrorhodopin + Acceptor <=> Isopentenyldehydrorhodopin + Reduced acceptor (R12708, EC 1.3.99.37). Catalysed by 1-hydroxy-2-isopentenylcarotenoid 3,4-desaturase: Hbor_10650.
Step 3: Isopentenyldehydrorhodopin <=> Dihydrobisanhydrobacterioruberin. Dimethylallyl diphosphate + Isopentenyldehydrorhodopin + H2O <=> Dihydrobisanhydrobacterioruberin + Diphosphate (R12286, EC 2.5.1.150). Catalysed by lycopene elongase/hydratase (dihydrobisanhydrobacterioruberin-forming): Hbor_10660.
Step 4: Dihydrobisanhydrobacterioruberin <=> Bisanhydrobacterioruberin. Dihydrobisanhydrobacterioruberin + Acceptor <=> Bisanhydrobacterioruberin + Reduced acceptor (R12709, EC 1.3.99.37). Catalysed by 1-hydroxy-2-isopentenylcarotenoid 3,4-desaturase: Hbor_10650.
Step 5: Bisanhydrobacterioruberin <=> Monoanhydrobacterioruberin. Monoanhydrobacterioruberin <=> Bisanhydrobacterioruberin + H2O (R12712, EC 4.2.1.161). Catalysed by bisanhydrobacterioruberin hydratase: Hbor_10670.
Step 6: Monoanhydrobacterioruberin <=> Bacterioruberin. Bacterioruberin <=> Monoanhydrobacterioruberin + H2O (R12711, EC 4.2.1.161). Catalysed by bisanhydrobacterioruberin hydratase: Hbor_10670.

Glyoxylate cycle (module M00012, complete in this genome):
Step 1: Acetyl-CoA + Oxaloacetate <=> Citrate. Citrate + CoA <=> Acetyl-CoA + H2O + Oxaloacetate (R00351, EC 2.3.3.1, 2.3.3.5). Catalysed by citrate synthase: Hbor_34280; 2-methylcitrate synthase: Hbor_27300.
Step 2: Citrate <=> cis-Aconitate. Citrate <=> cis-Aconitate + H2O (R01325, EC 4.2.1.3). Catalysed by aconitate hydratase: Hbor_05490, Hbor_32160.
Step 3: cis-Aconitate <=> Isocitrate. Isocitrate <=> cis-Aconitate + H2O (R01900, EC 4.2.1.3). Catalysed by aconitate hydratase: Hbor_05490, Hbor_32160.
Step 4: Isocitrate <=> Glyoxylate. Isocitrate <=> Succinate + Glyoxylate (R00479, EC 4.1.3.1). Catalysed by isocitrate/methylisocitrate lyase: Hbor_05790.
Step 5: Acetyl-CoA + Glyoxylate => (S)-Malate. L-Malyl-CoA <=> Acetyl-CoA + Glyoxylate (R00473, EC 4.1.3.24). Catalysed by bifunctional (S)-malyl-CoA lyase/thioesterase: Hbor_30530. Then: L-Malyl-CoA + H2O <=> (S)-Malate + CoA (R10612, EC 3.1.2.30). Catalysed by bifunctional (S)-malyl-CoA lyase/thioesterase: Hbor_30530.
Step 6: (S)-Malate <=> Oxaloacetate. (S)-Malate + NAD+ <=> Oxaloacetate + NADH + H+ (R00342, EC 1.1.1.37). Catalysed by malate dehydrogenase: Hbor_02300.

Leucine biosynthesis, 2-oxoisovalerate => 2-oxoisocaproate (module M00432, complete in this genome):
Step 1: 3-Methyl-2-oxobutanoic acid + Acetyl-CoA <=> alpha-Isopropylmalate. alpha-Isopropylmalate + CoA <=> Acetyl-CoA + 3-Methyl-2-oxobutanoic acid + H2O (R01213, EC 2.3.3.13). Catalysed by 2-isopropylmalate synthase: Hbor_17280.
Step 2: alpha-Isopropylmalate <=> (2R,3S)-3-Isopropylmalate. alpha-Isopropylmalate <=> 2-Isopropylmaleate + H2O (R03968, EC 4.2.1.33). Catalysed by 3-isopropylmalate/(R)-2-methylmalate dehydratase large subunit: Hbor_17340; 3-isopropylmalate/(R)-2-methylmalate dehydratase small subunit: Hbor_17350. Then: (2R,3S)-3-Isopropylmalate <=> 2-Isopropylmaleate + H2O (R04001, EC 4.2.1.33). Catalysed by 3-isopropylmalate/(R)-2-methylmalate dehydratase large subunit: Hbor_17340; 3-isopropylmalate/(R)-2-methylmalate dehydratase small subunit: Hbor_17350.
Step 3: (2R,3S)-3-Isopropylmalate => 4-Methyl-2-oxopentanoate. (2R,3S)-3-Isopropylmalate + NAD+ <=> (2S)-2-Isopropyl-3-oxosuccinate + NADH + H+ (R04426, EC 1.1.1.85). Catalysed by 3-isopropylmalate dehydrogenase: Hbor_17360. Then: 4-Methyl-2-oxopentanoate + CO2 <=> (2S)-2-Isopropyl-3-oxosuccinate (R01652). Non-enzymatic.

Heme biosynthesis, archaea, siroheme => heme (module M00847, complete in this genome):
Step 1: Siroheme <=> 12,18-Didecarboxysiroheme. Siroheme <=> 12,18-Didecarboxysiroheme + 2 CO2 (R12000, EC 4.1.1.111). Catalysed by siroheme decarboxylase: Hbor_06620, Hbor_07280.
Step 2: 12,18-Didecarboxysiroheme <=> Fe-coproporphyrin III (R12001). Catalysed by Fe-coproporphyrin III synthase: Hbor_34950.
Step 3: Fe-coproporphyrin III <=> Heme. Fe-coproporphyrin III + 2 S-Adenosyl-L-methionine <=> Heme + 2 CO2 + 2 5'-Deoxyadenosine + 2 L-Methionine (R12002, EC 1.3.98.6). Catalysed by AdoMet-dependent heme synthase: Hbor_34360. Alternatively: Fe-coproporphyrin III + 2 Hydrogen peroxide <=> Heme + 2 CO2 + 4 H2O (R11522, EC 1.3.98.5). Catalysed by hydrogen peroxide-dependent heme synthase: Hbor_04740.

dTDP-L-Rha biosynthesis, Glc-1P => dTDP-L-Rha (module M00793, complete in this genome):
Step 1: D-Glucose 1-phosphate <=> dTDP-glucose. dTTP + D-Glucose 1-phosphate <=> Diphosphate + dTDP-glucose (R02328, EC 2.7.7.24). Catalysed by glucose-1-phosphate thymidylyltransferase: Hbor_17040, Hbor_22650, Hbor_31500, Hbor_31610, Hbor_36550, Hbor_36630; UDP-N-acetylglucosamine diphosphorylase / glucose-1-phosphate thymidylyltransferase / UDP-N-acetylgalactosamine diphosphorylase / glucosamine-1-phosphate N-acetyltransferase / galactosamine-1-phosphate N-acetyltransferase: Hbor_36520.
Step 2: dTDP-glucose <=> dTDP-4-oxo-6-deoxy-D-glucose. dTDP-glucose <=> dTDP-4-oxo-6-deoxy-D-glucose + H2O (R06513, EC 4.2.1.46). Catalysed by dTDP-glucose 4,6-dehydratase: Hbor_31470.
Step 3: dTDP-4-oxo-6-deoxy-D-glucose <=> dTDP-4-dehydro-beta-L-rhamnose (R06514, EC 5.1.3.13). Catalysed by dTDP-4-dehydrorhamnose 3,5-epimerase: Hbor_31510.
Step 4: dTDP-4-dehydro-beta-L-rhamnose <=> dTDP-L-rhamnose. dTDP-L-rhamnose + NADP+ <=> dTDP-4-dehydro-beta-L-rhamnose + NADPH + H+ (R02777, EC 1.1.1.133). Catalysed by dTDP-4-dehydrorhamnose reductase: Hbor_31480.

C10-C20 isoprenoid biosynthesis, bacteria (module M00364, complete in this genome):
Step 1: Dimethylallyl diphosphate + Isopentenyl diphosphate <=> Geranyl diphosphate. Dimethylallyl diphosphate + Isopentenyl diphosphate <=> Diphosphate + Geranyl diphosphate (R01658, EC 2.5.1.1). Catalysed by geranylgeranyl diphosphate synthase, type I: geranylgeranyl-diphosphate synthase (Hbor_11930), Hbor_28690.
Step 2: Geranyl diphosphate + Isopentenyl diphosphate <=> trans,trans-Farnesyl diphosphate. Geranyl diphosphate + Isopentenyl diphosphate <=> Diphosphate + trans,trans-Farnesyl diphosphate (R02003, EC 2.5.1.10). Catalysed by geranylgeranyl diphosphate synthase, type I: geranylgeranyl-diphosphate synthase, Hbor_28690.
Step 3: trans,trans-Farnesyl diphosphate + Isopentenyl diphosphate <=> Geranylgeranyl diphosphate. trans,trans-Farnesyl diphosphate + Isopentenyl diphosphate <=> Diphosphate + Geranylgeranyl diphosphate (R02061, EC 2.5.1.29). Catalysed by geranylgeranyl diphosphate synthase, type I: geranylgeranyl-diphosphate synthase, Hbor_28690.

Cysteine biosynthesis, serine => cysteine (module M00021, complete in this genome):
Step 1: L-Serine <=> O-Acetyl-L-serine. L-Serine + Acetyl-CoA <=> O-Acetyl-L-serine + CoA (R00586, EC 2.3.1.30). Catalysed by serine O-acetyltransferase: Hbor_32700.
Step 2: O-Acetyl-L-serine + Hydrogen sulfide <=> L-Cysteine. O-Acetyl-L-serine + Hydrogen sulfide <=> L-Cysteine + Acetate (R00897, EC 2.5.1.47). Catalysed by cysteine synthase: Hbor_15620.

Histidine biosynthesis, PRPP => histidine (module M00026, partly present):
Step 1: 5-Phospho-alpha-D-ribose 1-diphosphate <=> 1-(5-Phospho-D-ribosyl)-ATP. 1-(5-Phospho-D-ribosyl)-ATP + Diphosphate <=> ATP + 5-Phospho-alpha-D-ribose 1-diphosphate (R01071, EC 2.4.2.17). Catalysed by ATP phosphoribosyltransferase: Hbor_00100.
Step 2: 1-(5-Phospho-D-ribosyl)-ATP <=> Phosphoribosyl-AMP. 1-(5-Phospho-D-ribosyl)-ATP + H2O <=> Phosphoribosyl-AMP + Diphosphate (R04035, EC 3.6.1.31). Catalysed by phosphoribosyl-ATP pyrophosphohydrolase: Hbor_27590.
Step 3: Phosphoribosyl-AMP <=> 5-(5-Phospho-D-ribosylaminoformimino)-1-(5-phosphoribosyl)-imidazole-4-carboxamide. Phosphoribosyl-AMP + H2O <=> 5-(5-Phospho-D-ribosylaminoformimino)-1-(5-phosphoribosyl)-imidazole-4-carboxamide (R04037, EC 3.5.4.19). Catalysed by phosphoribosyl-AMP cyclohydrolase: Hbor_02530.
Step 4: 5-(5-Phospho-D-ribosylaminoformimino)-1-(5-phosphoribosyl)-imidazole-4-carboxamide <=> N-(5'-Phospho-D-1'-ribulosylformimino)-5-amino-1-(5''-phospho-D-ribosyl)-4-imidazolecarboxamide (R04640, EC 5.3.1.16). Catalysed by phosphoribosylformimino-5-aminoimidazole carboxamide ribotide isomerase: Hbor_02580.
Step 5: N-(5'-Phospho-D-1'-ribulosylformimino)-5-amino-1-(5''-phospho-D-ribosyl)-4-imidazolecarboxamide <=> D-erythro-1-(Imidazol-4-yl)glycerol 3-phosphate. N-(5'-Phospho-D-1'-ribulosylformimino)-5-amino-1-(5''-phospho-D-ribosyl)-4-imidazolecarboxamide + L-Glutamine <=> D-erythro-1-(Imidazol-4-yl)glycerol 3-phosphate + 1-(5'-Phosphoribosyl)-5-amino-4-imidazolecarboxamide + L-Glutamate (R04558, EC 4.3.2.10). Catalysed by imidazole glycerol-phosphate synthase subunit HisF: Hbor_22260; imidazole glycerol-phosphate synthase subunit HisH: Hbor_27470.
Step 6: D-erythro-1-(Imidazol-4-yl)glycerol 3-phosphate <=> 3-(Imidazol-4-yl)-2-oxopropyl phosphate. D-erythro-1-(Imidazol-4-yl)glycerol 3-phosphate <=> 3-(Imidazol-4-yl)-2-oxopropyl phosphate + H2O (R03457, EC 4.2.1.19). Catalysed by imidazoleglycerol-phosphate dehydratase: Hbor_02590.
Step 7: 3-(Imidazol-4-yl)-2-oxopropyl phosphate <=> L-Histidinol phosphate. L-Histidinol phosphate + 2-Oxoglutarate <=> 3-(Imidazol-4-yl)-2-oxopropyl phosphate + L-Glutamate (R03243, EC 2.6.1.9). Catalysed by histidinol-phosphate aminotransferase: Hbor_19300.
Step 8: L-Histidinol phosphate <=> L-Histidinol. Reaction R03013. No gene is listed for this step.
Step 9: L-Histidinol <=> L-Histidinal. L-Histidinol + NAD+ <=> L-Histidinal + NADH + H+ (R03012, EC 1.1.1.23). Catalysed by histidinol dehydrogenase: Hbor_11320.
Step 10: L-Histidinal <=> L-Histidine. L-Histidinal + H2O + NAD+ <=> L-Histidine + NADH + H+ (R01163, EC 1.1.1.23). Catalysed by histidinol dehydrogenase: Hbor_11320.

Lysine biosynthesis, DAP aminotransferase pathway, aspartate => lysine (module M00527, partly present):
Step 1: L-Aspartate <=> 4-Phospho-L-aspartate. Reaction R00480 (Hbor_02150), as in step 1 of module M00018.
Step 2: 4-Phospho-L-aspartate <=> L-Aspartate 4-semialdehyde. Reaction R02291 (Hbor_11210), as in step 2 of module M00018.
Step 3: L-Aspartate 4-semialdehyde <=> (2S,4S)-4-Hydroxy-2,3,4,5-tetrahydrodipicolinate. L-Aspartate 4-semialdehyde + Pyruvate <=> (2S,4S)-4-Hydroxy-2,3,4,5-tetrahydrodipicolinate + H2O (R10147, EC 4.3.3.7). Catalysed by 4-hydroxy-tetrahydrodipicolinate synthase: Hbor_04930, Hbor_22900.
Step 4: (2S,4S)-4-Hydroxy-2,3,4,5-tetrahydrodipicolinate <=> 2,3,4,5-Tetrahydrodipicolinate. 2,3,4,5-Tetrahydrodipicolinate + NAD+ + H2O <=> (2S,4S)-4-Hydroxy-2,3,4,5-tetrahydrodipicolinate + NADH + H+ (R04198, EC 1.17.1.8). Catalysed by 4-hydroxy-tetrahydrodipicolinate reductase: Hbor_22890. Alternatively: 2,3,4,5-Tetrahydrodipicolinate + NADP+ + H2O <=> (2S,4S)-4-Hydroxy-2,3,4,5-tetrahydrodipicolinate + NADPH + H+ (R04199, EC 1.17.1.8). Catalysed by 4-hydroxy-tetrahydrodipicolinate reductase: Hbor_22890.
Step 5: 2,3,4,5-Tetrahydrodipicolinate <=> LL-2,6-Diaminoheptanedioate. Reaction R07613. No gene is listed for this step.
Step 6: LL-2,6-Diaminoheptanedioate <=> meso-2,6-Diaminoheptanedioate (R02735, EC 5.1.1.7). Catalysed by diaminopimelate epimerase: Hbor_22860.
Step 7: meso-2,6-Diaminoheptanedioate <=> L-Lysine. meso-2,6-Diaminoheptanedioate <=> L-Lysine + CO2 (R00451, EC 4.1.1.20). Catalysed by diaminopimelate decarboxylase: Hbor_22870.

Siroheme biosynthesis, glutamyl-tRNA => siroheme (module M00846, partly present):
Step 1: L-Glutamyl-tRNA(Glu) <=> (S)-4-Amino-5-oxopentanoate. L-Glutamyl-tRNA(Glu) + NADPH + H+ <=> (S)-4-Amino-5-oxopentanoate + tRNA(Glu) + NADP+ (R04109, EC 1.2.1.70). Catalysed by glutamyl-tRNA reductase: Hbor_07260.
Step 2: (S)-4-Amino-5-oxopentanoate <=> 5-Aminolevulinate. 5-Aminolevulinate <=> (S)-4-Amino-5-oxopentanoate (R02272, EC 5.4.3.8). Catalysed by glutamate-1-semialdehyde 2,1-aminomutase: Hbor_01390.
Step 3: 5-Aminolevulinate <=> Porphobilinogen. 2 5-Aminolevulinate <=> Porphobilinogen + 2 H2O (R00036, EC 4.2.1.24). Catalysed by porphobilinogen synthase: Hbor_01350.
Step 4: Porphobilinogen <=> Hydroxymethylbilane. 4 Porphobilinogen + H2O <=> Hydroxymethylbilane + 4 Ammonia (R00084, EC 2.5.1.61). Catalysed by hydroxymethylbilane synthase: Hbor_01430.
Step 5: Hydroxymethylbilane <=> Uroporphyrinogen III. Hydroxymethylbilane <=> Uroporphyrinogen III + H2O (R03165, EC 4.2.1.75). Catalysed by uroporphyrinogen-III synthase: Hbor_01450.
Step 6: Uroporphyrinogen III <=> Precorrin 2. 2 S-Adenosyl-L-methionine + Uroporphyrinogen III <=> 2 S-Adenosyl-L-homocysteine + Precorrin 2 (R03194, EC 2.1.1.107). Catalysed by uroporphyrin-III C-methyltransferase: Hbor_01440.
Step 7: Precorrin 2 <=> Sirohydrochlorin. Precorrin 2 + NAD+ <=> Sirohydrochlorin + NADH + H+ (R03947, EC 1.3.1.76). Catalysed by precorrin-2 dehydrogenase: Hbor_07270.
Step 8: Sirohydrochlorin <=> Siroheme. Reaction R02864. No gene is listed for this step.

Menaquinone biosynthesis, chorismate (+ polyprenyl-PP) => menaquinol (module M00116, partly present):
Step 1: Chorismate <=> Isochorismate (R01717, EC 5.4.4.2). Catalysed by menaquinone-specific isochorismate synthase: Hbor_17630.
Step 2: Isochorismate <=> 2-Succinyl-5-enolpyruvyl-6-hydroxy-3-cyclohexene-1-carboxylate. Isochorismate + 2-Oxoglutarate <=> 2-Succinyl-5-enolpyruvyl-6-hydroxy-3-cyclohexene-1-carboxylate + CO2 (R08165, EC 2.2.1.9). Catalysed by 2-succinyl-5-enolpyruvyl-6-hydroxy-3-cyclohexene-1-carboxylate synthase: Hbor_17640.
Step 3: 2-Succinyl-5-enolpyruvyl-6-hydroxy-3-cyclohexene-1-carboxylate <=> (1R,6R)-6-Hydroxy-2-succinylcyclohexa-2,4-diene-1-carboxylate. Reaction R08166. No gene is listed for this step.
Step 4: (1R,6R)-6-Hydroxy-2-succinylcyclohexa-2,4-diene-1-carboxylate <=> 2-Succinylbenzoate. 2-Succinylbenzoate + H2O <=> (1R,6R)-6-Hydroxy-2-succinylcyclohexa-2,4-diene-1-carboxylate (R04031, EC 4.2.1.113). Catalysed by o-succinylbenzoate synthase: Hbor_17700.
Step 5: 2-Succinylbenzoate <=> 2-Succinylbenzoyl-CoA. ATP + 2-Succinylbenzoate + CoA <=> AMP + Diphosphate + 2-Succinylbenzoyl-CoA (R04030, EC 6.2.1.26). Catalysed by o-succinylbenzoate---CoA ligase: Hbor_18630.
Step 6: 2-Succinylbenzoyl-CoA <=> 1,4-Dihydroxy-2-naphthoyl-CoA. 2-Succinylbenzoyl-CoA <=> 1,4-Dihydroxy-2-naphthoyl-CoA + H2O (R07263, EC 4.1.3.36). Catalysed by naphthoate synthase: Hbor_17670.
Step 7: 1,4-Dihydroxy-2-naphthoyl-CoA <=> 1,4-Dihydroxy-2-naphthoate. Reaction R07262. No gene is listed for this step.
Step 8: 1,4-Dihydroxy-2-naphthoate + all-trans-Polyprenyl diphosphate <=> Demethylmenaquinol. all-trans-Polyprenyl diphosphate + 1,4-Dihydroxy-2-naphthoate <=> Demethylmenaquinol + Diphosphate + CO2 (R10757, EC 2.5.1.74). Catalysed by 1,4-dihydroxy-2-naphthoate polyprenyltransferase: Hbor_12860, Hbor_17690.
Step 9: Demethylmenaquinol <=> Menaquinol. Reaction R09736. No gene is listed for this step.

Shikimate pathway, phosphoenolpyruvate + erythrose-4P => chorismate (module M00022, partly present):
Step 1: Phosphoenolpyruvate + D-Erythrose 4-phosphate <=> 2-Dehydro-3-deoxy-D-arabino-heptonate 7-phosphate. Reaction R01826. No gene is listed for this step.
Step 2: 2-Dehydro-3-deoxy-D-arabino-heptonate 7-phosphate <=> 3-Dehydroquinate. Reaction R03083. No gene is listed for this step.
Step 3: 3-Dehydroquinate <=> 3-Dehydroshikimate. 3-Dehydroquinate <=> 3-Dehydroshikimate + H2O (R03084, EC 4.2.1.10). Catalysed by 3-dehydroquinate dehydratase I: Hbor_24230.
Step 4: 3-Dehydroshikimate <=> Shikimate. Shikimate + NADP+ <=> 3-Dehydroshikimate + NADPH + H+ (R02413, EC 1.1.1.25). Catalysed by shikimate dehydrogenase: Hbor_25040.
Step 5: Shikimate <=> Shikimate 3-phosphate. ATP + Shikimate <=> ADP + Shikimate 3-phosphate (R02412, EC 2.7.1.71). Catalysed by shikimate kinase: Hbor_19080.
Step 6: Shikimate 3-phosphate <=> 5-O-(1-Carboxyvinyl)-3-phosphoshikimate. Phosphoenolpyruvate + Shikimate 3-phosphate <=> Orthophosphate + 5-O-(1-Carboxyvinyl)-3-phosphoshikimate (R03460, EC 2.5.1.19). Catalysed by 3-phosphoshikimate 1-carboxyvinyltransferase: Hbor_19170.
Step 7: 5-O-(1-Carboxyvinyl)-3-phosphoshikimate <=> Chorismate. 5-O-(1-Carboxyvinyl)-3-phosphoshikimate <=> Chorismate + Orthophosphate (R01714, EC 4.2.3.5). Catalysed by chorismate synthase: Hbor_19190.

Riboflavin biosynthesis, plants and bacteria, GTP => riboflavin/FMN/FAD (module M00125, partly present):
Step 1: GTP <=> 2,5-Diamino-6-(5-phospho-D-ribosylamino)pyrimidin-4(3H)-one. Reaction R00425. No gene is listed for this step.
Step 2: 2,5-Diamino-6-(5-phospho-D-ribosylamino)pyrimidin-4(3H)-one <=> 5-Amino-6-(5'-phosphoribosylamino)uracil. Reaction R03459. No gene is listed for this step.
Step 3: 5-Amino-6-(5'-phosphoribosylamino)uracil <=> 5-Amino-6-(5'-phospho-D-ribitylamino)uracil. Reaction R03458. No gene is listed for this step.
Step 4: 5-Amino-6-(5'-phospho-D-ribitylamino)uracil <=> 5-Amino-6-(1-D-ribitylamino)uracil. 5-Amino-6-(5'-phospho-D-ribitylamino)uracil + H2O <=> 5-Amino-6-(1-D-ribitylamino)uracil + Orthophosphate (R07280, EC 3.1.3.104). Catalysed by FMN hydrolase / 5-amino-6-(5-phospho-D-ribitylamino)uracil phosphatase: Hbor_10110.
Step 5: New starting compound: D-Ribulose 5-phosphate <=> L-3,4-Dihydroxybutan-2-one 4-phosphate. D-Ribulose 5-phosphate <=> L-3,4-Dihydroxybutan-2-one 4-phosphate + Formate (R07281, EC 4.1.99.12). Catalysed by 3,4-dihydroxy 2-butanone 4-phosphate synthase: Hbor_28450.
Step 6: 5-Amino-6-(1-D-ribitylamino)uracil + L-3,4-Dihydroxybutan-2-one 4-phosphate <=> 6,7-Dimethyl-8-(D-ribityl)lumazine. 5-Amino-6-(1-D-ribitylamino)uracil + L-3,4-Dihydroxybutan-2-one 4-phosphate <=> 6,7-Dimethyl-8-(D-ribityl)lumazine + 2 H2O + Orthophosphate (R04457, EC 2.5.1.78). Catalysed by 6,7-dimethyl-8-ribityllumazine synthase: Hbor_21510.
Step 7: 6,7-Dimethyl-8-(D-ribityl)lumazine <=> Riboflavin. 2 6,7-Dimethyl-8-(D-ribityl)lumazine <=> Riboflavin + 5-Amino-6-(1-D-ribitylamino)uracil (R00066, EC 2.5.1.9). Catalysed by riboflavin synthase: Hbor_27820.
Step 8: Riboflavin <=> FMN. Reaction R00549. No gene is listed for this step.
Step 9: FMN <=> FAD. ATP + FMN <=> Diphosphate + FAD (R00161, EC 2.7.7.2). Catalysed by FAD synthetase: Hbor_21940.

Ornithine-ammonia cycle (module M00978, partly present):
Step 1: Ammonia <=> L-Glutamine. ATP + L-Glutamate + Ammonia <=> ADP + Orthophosphate + L-Glutamine (R00253, EC 6.3.1.2). Catalysed by glutamine synthetase: Hbor_29510.
Step 2: L-Glutamine <=> Carbamoyl phosphate. 2 ATP + L-Glutamine + HCO3- + H2O <=> 2 ADP + Orthophosphate + L-Glutamate + Carbamoyl phosphate (R00575, EC 6.3.5.5). Catalysed by carbamoyl-phosphate synthase large subunit: Hbor_07880; carbamoyl-phosphate synthase small subunit: Hbor_09060.
Step 3: Carbamoyl phosphate <=> L-Citrulline. Carbamoyl phosphate + L-Ornithine <=> Orthophosphate + L-Citrulline (R01398, EC 2.1.3.3). Catalysed by ornithine carbamoyltransferase: Hbor_01780.
Step 4: L-Citrulline <=> N-(L-Arginino)succinate. ATP + L-Citrulline + L-Aspartate <=> AMP + Diphosphate + N-(L-Arginino)succinate (R01954, EC 6.3.4.5). Catalysed by argininosuccinate synthase: Hbor_01700.
Step 5: N-(L-Arginino)succinate <=> L-Arginine. N-(L-Arginino)succinate <=> Fumarate + L-Arginine (R01086, EC 4.3.2.1). Catalysed by argininosuccinate lyase: Hbor_01710.
Step 6: L-Arginine <=> CO2 + Ammonia. Reaction R13308. No gene is listed for this step.

Pantothenate biosynthesis, valine/L-aspartate => pantothenate (module M00119, partly present):
Step 1: L-Valine <=> 3-Methyl-2-oxobutanoic acid. Reaction R01214 (Hbor_25080, Hbor_28430), as in step 5 of module M00019.
Step 2: 3-Methyl-2-oxobutanoic acid <=> 2-Dehydropantoate. 5,10-Methylenetetrahydrofolate + 3-Methyl-2-oxobutanoic acid + H2O <=> Tetrahydrofolate + 2-Dehydropantoate (R01226, EC 2.1.2.11). Catalysed by 3-methyl-2-oxobutanoate hydroxymethyltransferase: Hbor_11590.
Step 3: 2-Dehydropantoate <=> (R)-Pantoate. (R)-Pantoate + NADP+ <=> 2-Dehydropantoate + NADPH + H+ (R02472, EC 1.1.1.169). Catalysed by 2-dehydropantoate 2-reductase: Hbor_01580.
Step 4: New starting compound: L-Aspartate <=> beta-Alanine. L-Aspartate <=> beta-Alanine + CO2 (R00489, EC 4.1.1.11). Catalysed by tyrosine decarboxylase / aspartate 1-decarboxylase: Hbor_24050.
Step 5: (R)-Pantoate + beta-Alanine <=> Pantothenate. Reaction R02473. No gene is listed for this step.

Phenylalanine biosynthesis, chorismate => phenylpyruvate => phenylalanine (module M00024, partly present):
Step 1: Chorismate <=> Prephenate (R01715, EC 5.4.99.5). Catalysed by chorismate mutase: Hbor_19090.
Step 2: Prephenate <=> Phenylpyruvate. Prephenate <=> Phenylpyruvate + H2O + CO2 (R01373, EC 4.2.1.51). Catalysed by prephenate dehydratase: Hbor_27460.
Step 3: Phenylpyruvate <=> L-Phenylalanine. L-Phenylalanine + 2-Oxoglutarate <=> Phenylpyruvate + L-Glutamate (R00694, EC 2.6.1.1, 2.6.1.9). Catalysed by aspartate aminotransferase: Hbor_16150, Hbor_21520, Hbor_35280; histidinol-phosphate aminotransferase: Hbor_19300.

Further reactions:
- trans,trans-Farnesyl diphosphate <=> Presqualene diphosphate. 2 trans,trans-Farnesyl diphosphate <=> Diphosphate + Presqualene diphosphate (R00702, EC 2.5.1.21). Catalysed by farnesyl-diphosphate farnesyltransferase: Hbor_21020.
- Presqualene diphosphate <=> Squalene. Presqualene diphosphate + NADPH + H+ <=> Diphosphate + Squalene + NADP+ (R02872, EC 2.5.1.21). Catalysed by farnesyl-diphosphate farnesyltransferase: Hbor_21020.
- 3-Oxo-OPC8-CoA <=> OPC6-CoA. OPC6-CoA + Acetyl-CoA <=> CoA + 3-Oxo-OPC8-CoA (R07891, EC 2.3.1.16). Catalysed by acetyl-CoA acyltransferase: Hbor_05140.
- 3-Oxo-OPC6-CoA <=> OPC4-CoA. OPC4-CoA + Acetyl-CoA <=> CoA + 3-Oxo-OPC6-CoA (R07895, EC 2.3.1.16). Catalysed by acetyl-CoA acyltransferase: Hbor_05140.
- 3-Oxo-OPC4-CoA <=> (+)-7-Isojasmonic acid CoA. (+)-7-Isojasmonic acid CoA + Acetyl-CoA <=> CoA + 3-Oxo-OPC4-CoA (R07899, EC 2.3.1.16). Catalysed by acetyl-CoA acyltransferase: Hbor_05140.
- Geranylgeranyl diphosphate <=> Prephytoene diphosphate. 2 Geranylgeranyl diphosphate <=> Diphosphate + Prephytoene diphosphate (R02065, EC 2.5.1.32). Catalysed by 15-cis-phytoene synthase: Hbor_10680.
- Prephytoene diphosphate <=> 15-cis-Phytoene. Prephytoene diphosphate <=> Diphosphate + 15-cis-Phytoene (R04218, EC 2.5.1.32). Catalysed by 15-cis-phytoene synthase: Hbor_10680.
- (5S,6S)-6-Amino-5-hydroxycyclohexa-1,3-diene-1-carboxylate <=> (1R,6S)-6-Amino-5-oxocyclohex-2-ene-1-carboxylate (R09707, EC 5.3.3.17). Catalysed by trans-2,3-dihydro-3-hydroxyanthranilate isomerase: Hbor_29650.
- L-Glutamate <=> L-Glutamyl-tRNA(Glu). tRNA(Glu) + L-Glutamate + ATP <=> L-Glutamyl-tRNA(Glu) + Diphosphate + AMP (R05578, EC 6.1.1.17). Catalysed by glutamyl-tRNA synthetase: Hbor_11940.
- D-Ribulose 1,5-bisphosphate <=> 2-Phosphoglycolate + 3-Phospho-D-glycerate. D-Ribulose 1,5-bisphosphate + Oxygen <=> 3-Phospho-D-glycerate + 2-Phosphoglycolate (R03140, EC 4.1.1.39). Catalysed by ribulose-bisphosphate carboxylase large chain: Hbor_21570.
- 2-Phosphoglycolate <=> Glycolate. 2-Phosphoglycolate + H2O <=> Glycolate + Orthophosphate (R01334, EC 3.1.3.18). Catalysed by phosphoglycolate phosphatase: Hbor_04530, Hbor_07220, Hbor_11780; phosphoglycolate phosphatase: Hbor_16930.
- Glycine <=> L-Serine. 5,10-Methylenetetrahydrofolate + Glycine + H2O <=> Tetrahydrofolate + L-Serine (R00945, EC 2.1.2.1). Catalysed by glycine hydroxymethyltransferase: Hbor_13750, Hbor_39860.
